AGORA2 Escherichia coli P0299917 10: Butanoate metabolism
Organism: Escherichia coli P0299917 10
9 reactions and 8 genes.

reaction | equation | compartment | EC | gene rule | PMID
3HBCOAE: (S)-3-Hydroxybutanoyl-coa[c] 3-epimerase | (S)-3-hydroxybutanoyl-CoA(4-) <=> (R)-3-hydroxybutanoyl-CoA(4-) | cytosol | 5.1.2.3 | ECP029991710_RS02940 or ECP029991710_RS10295 | -
ACACCTr: Acetyl-CoA:acetoacetyl-CoA transferase, reversible | Acetoacetyl-CoA + Acetate <=> Acetoacetate + Acetyl-CoA | cytosol | 2.8.3.8 | ECP029991710_RS13360 and ECP029991710_RS13360 | -
BDH: (R)-3-Hydroxybutanoate:NAD+ oxidoreductase | (R)-3-hydroxybutyrate + NAD+ <=> Acetoacetate + H+ + NADH | cytosol | 1.1.1.30 | ECP029991710_RS08500 | -
BUTCTr: Acetyl-CoA:butyrate-CoA transferase, reversible | Acetate + Butanoyl-CoA <=> Acetyl-CoA + Butyrate | cytosol | 2.8.3.8 | ECP029991710_RS13360 and ECP029991710_RS13360 | -
GLUTCOADH2: glutaryl-CoA dehydrogenase | FAD + glutaryl-CoA(5-) + H+ => crotonoyl-CoA(4-) + CO2 + FADH2 | cytosol | 1.3.8.6 | - | -
ACOAD1: acyl-CoA dehydrogenase (butanoyl-CoA) | crotonoyl-CoA(4-) + H+ + NADH <=> Butanoyl-CoA + NAD+ | cytosol | 1.3.8.1 | ECP029991710_RS21425 | -
MALDDH: malate decarboxylating oxidoreductase (decarboxylating) | D-Malate + NAD+ => CO2 + NADH + Pyruvate | cytosol | 1.1.1.83 | ECP029991710_RS12860 and ECP029991710_RS12860 | -
SSALxr: succinate-semialdehyde dehydrogenase (NAD), reversible | H2O + NAD+ + Succinic semialdehyde <=> 2 H+ + NADH + Succinate | cytosol | 1.2.1.16, 1.2.1.24 | ECP029991710_RS14245 | -
SSALyr: succinate-semialdehyde dehydrogenase (NADP), reversible | H2O + NADP+ + Succinic semialdehyde <=> 2 H+ + NADPH + Succinate | cytosol | 1.2.1.16 | ECP029991710_RS08945 | -

Genes: ECP029991710_RS02940, ECP029991710_RS10295, ECP029991710_RS13360, ECP029991710_RS21425, ECP029991710_RS08500, ECP029991710_RS12860, ECP029991710_RS14245, ECP029991710_RS08945